Threonine and Lysine Metabolism in an organism or community that the file does not name
Subsystem of B_animalis_subsp_lactis_BI_07 (behzadk/ParaGEM), a genome-scale metabolic model of an organism or community that the file does not name. It holds 12 reactions and 14 genes.
The model file names no subsystems; reactions are grouped by the subsystem or pathway that their identifiers have in BiGG, VMH, KEGG or MetaCyc, so a group may be only a fragment of its pathway.

1. Aspartate kinase, EC 2.7.2.4
   L-Aspartate + ATP <-> 4-Phospho-L-aspartate + ADP  (cytosol)
   Genes: AFJ17533_1 or AFJ17534_1

2. Aspartate-semialdehyde dehydrogenase, EC 1.2.1.11
   L-Aspartate 4-semialdehyde + NADP+ + Phosphate <-> 4-Phospho-L-aspartate + H+ + NADPH  (cytosol)
   Genes: AFJ17535_1

3. Homoserine dehydrogenase (NADPH), EC 1.1.1.3
   L-Homoserine + NADP+ <-> L-Aspartate 4-semialdehyde + H+ + NADPH  (cytosol)
   Genes: AFJ18718_1

4. Dihydrodipicolinate synthase
   L-Aspartate 4-semialdehyde + Pyruvate -> 2,3-Dihydrodipicolinate + H+ + 2 H2O  (cytosol)
   Genes: AFJ18637_1

5. Dihydrodipicolinate reductase (NADPH), EC 1.3.1.26
   2,3-Dihydrodipicolinate + H+ + NADPH -> NADP+ + 2,3,4,5-Tetrahydrodipicolinate  (cytosol)
   Genes: AFJ18428_1 or AFJ18638_1

6. Tetrahydrodipicolinate succinylase, EC 2.3.1.117
   H2O + Succinyl-CoA + 2,3,4,5-Tetrahydrodipicolinate -> CoA + N-Succinyl-2-L-amino-6-oxoheptanedioate  (cytosol)
   Genes: AFJ17858_1

7. Succinyldiaminopimelate transaminase, EC 2.6.1.17
   2-Oxoglutarate + N-Succinyl-LL-2,6-diaminoheptanedioate <-> L-Glutamate + N-Succinyl-2-L-amino-6-oxoheptanedioate  (cytosol)
   Genes: AFJ18581_1

8. Homoserine kinase, EC 2.7.1.39
   ATP + L-Homoserine -> ADP + H+ + O-Phospho-L-homoserine  (cytosol)
   Genes: AFJ18717_1

9. Threonine synthase, EC 4.2.3.1
   H2O + O-Phospho-L-homoserine -> Phosphate + L-Threonine  (cytosol)
   Genes: AFJ18059_1

10. Succinyl-diaminopimelate desuccinylase, EC 3.5.1.18
   H2O + N-Succinyl-LL-2,6-diaminoheptanedioate -> LL-2,6-Diaminoheptanedioate + Succinate  (cytosol)
   Genes: AFJ17620_1

11. Diaminopimelate epimerase, EC 5.1.1.7
   LL-2,6-Diaminoheptanedioate <-> Meso-2,6-Diaminoheptanedioate  (cytosol)
   Genes: AFJ18572_1

12. Diaminopimelate decarboxylase, EC 4.1.1.20
   Meso-2,6-Diaminoheptanedioate + H+ -> CO2 + L-Lysine  (cytosol)
   Genes: AFJ18719_1

Genes: AFJ17535_1, AFJ17533_1, AFJ17534_1, AFJ18719_1, AFJ18572_1, AFJ18428_1, AFJ18638_1, AFJ18637_1, AFJ18718_1, AFJ18717_1, AFJ17620_1, AFJ18581_1, AFJ17858_1, AFJ18059_1